One subsystem of 384638.0 (lanl/friendlyNets), a genome-scale metabolic model of [Bacteroides] pectinophilus: 24 reactions and 14 genes.
The model file names no subsystems; reactions are grouped by the subsystem or pathway that their identifiers have in BiGG, VMH, KEGG or MetaCyc, so a group may be only a fragment of its pathway.

reaction | equation | compartment | EC | gene rule | PMID
(3R)-3-Hydroxybutanoyl-[acyl-carrier-protein] hydro-lyase | (R)-3-Hydroxyoctanoyl-[acyl-carrier protein] <-> (2E)-Octenoyl-[acp] + H2O | cytosol | 2.3.1.85, 2.3.1.86, 4.2.1.58 | UWN96939.1 | -
(3R)-3-Hydroxybutanoyl-[acyl-carrier-protein] hydro-lyase | (R)-3-Hydroxybutanoyl-[acyl-carrier protein] <-> But-2-enoyl-[acyl-carrier protein] + H2O | cytosol | 4.2.1.58 | UWN96939.1 | -
(3R)-3-Hydroxypalmitoyl-[acyl-carrier-protein] hydro-lyase | HMA <-> (2E)-Tetradecenoyl-[acp] + H2O | cytosol | 2.3.1.85, 2.3.1.86, 4.2.1.59 | UWN96939.1 | -
(3R)-3-Hydroxypalmitoyl-[acyl-carrier-protein]:NADP+ oxidoreductase | R-3-hydroxypalmitoyl-acyl-carrierprotein- + NADP <-> 3-oxohexadecanoyl-acp + NADPH | cytosol | 1.1.1.100, 2.3.1.85, 2.3.1.86 | UWN96936.1 | -
(3R)-3-Hydroxydodecanoyl-[acyl-carrier-protein]:NADP+ oxidoreductase | D-3-Hydroxydodecanoyl-[acp] + NADP <-> NADPH + 3-oxododecanoyl-acp | cytosol | 1.1.1.100, 2.3.1.85, 2.3.1.86 | UWN96936.1 | -
(3R)-3-Hydroxydecanoyl-[acyl-carrier-protein]:NADP+ oxidoreductase | (R)-3-Hydroxydecanoyl-[acyl-carrier protein] + NADP <-> 3-oxodecanoyl-acp + NADPH + H+ | cytosol | 1.1.1.100, 2.3.1.85, 2.3.1.86 | UWN96936.1 | -
(3R)-3-Hydroxyhexanoyl-[acyl-carrier-protein]:NADP+ oxidoreductase | D-3-Hydroxyhexanoyl-[acp] + NADP <-> NADPH + 3-Oxohexanoyl-[acp] | cytosol | 1.1.1.100, 2.3.1.85, 2.3.1.86 | UWN96936.1 | -
(3R)-3-Hydroxybutanoyl-[acyl-carrier-protein] hydro-lyase | D-3-Hydroxyhexanoyl-[acp] <-> (2E)-Hexenoyl-[acp] + H2O | cytosol | 2.3.1.85, 2.3.1.86, 4.2.1.58 | UWN96939.1 | -
(3R)-3-Hydroxybutanoyl-[acyl-carrier protein]:NADP+ oxidoreductase | NADP + (R)-3-Hydroxybutanoyl-[acyl-carrier protein] <-> NADPH + Acetoacetyl-ACP | cytosol | 1.1.1.100, 2.3.1.85, 2.3.1.86 | UWN96936.1 | -
Palmitate:CoA ligase (AMP-forming) | ATP + CoA + Palmitate -> Palmitoyl-CoA + PPi + AMP + H+ | cytosol | 6.2.1.3 | UWN96476.1 or UWN96995.1 or UWN95043.1 | -
(3R)-3-Hydroxytetradecanoyl-[acyl-carrier-protein]:NADP+ oxidoreductase | NADP + HMA <-> NADPH + 3-oxotetradecanoyl-acp | cytosol | 1.1.1.100, 2.3.1.85, 2.3.1.86 | UWN96936.1 | -
(3R)-3-Hydroxybutanoyl-[acyl-carrier-protein] hydro-lyase | D-3-Hydroxydodecanoyl-[acp] <-> (2E)-Dodecenoyl-[acp] + H2O | cytosol | 2.3.1.85, 2.3.1.86, 4.2.1.58 | UWN96939.1 | -
Acetyl-CoA:carbon-dioxide ligase (ADP-forming) | ATP + Acetyl-CoA + H2CO3 -> ADP + Phosphate + H+ + Malonyl-CoA | cytosol | 6.4.1.2 | UWN97130.1 or UWN96941.1 or UWN97130.1 or UWN94540.1 | -
Malonyl-CoA:[acyl-carrier-protein] S-malonyltransferase | H+ + Malonyl-CoA + ACP <-> CoA + Malonyl-acyl-carrierprotein- | cytosol | 2.3.1.39, 2.3.1.85, 2.3.1.86 | UWN96935.1 or UWN94438.1 or UWN96933.1 or UWN96481.1 | -
butyryl-[acyl-carrier protein]:malonyl-[acyl-carrier-protein] C-acyltransferase (decarboxylating) | Butyryl-ACP + Malonyl-acyl-carrierprotein- -> 3-Oxohexanoyl-[acp] + CO2 + ACP | cytosol | 2.3.1.179, 2.3.1.180, 2.3.1.41 | UWN96937.1 | -
acetyl-CoA:[acyl-carrier-protein] S-acetyltransferase | Acetyl-CoA + ACP <-> CoA + Acetyl-ACP | cytosol | 2.3.1.179, 2.3.1.180, 2.3.1.38 | UWN94438.1 or UWN96933.1 or UWN96481.1 | -
Acyl-[acyl-carrier-protein]:malonyl-[acyl-carrier-protein] C-acyltransferase (decarboxylating) | Acetyl-ACP + Malonyl-acyl-carrierprotein- -> CO2 + Acetoacetyl-ACP + ACP | cytosol | 2.3.1.179, 2.3.1.180, 2.3.1.41 | UWN96937.1 | -
hexanoyl-[acyl-carrier protein]:malonyl-[acyl-carrier-protein] C-acyltransferase (decarboxylating) | Hexanoyl-ACP + H+ + Malonyl-acyl-carrierprotein- -> 3-oxooctanoyl-acp + CO2 + ACP | cytosol | 2.3.1.179, 2.3.1.180, 2.3.1.41 | UWN96937.1 | -
(3R)-3-Hydroxyoctanoyl-[acyl-carrier-protein]:NADP+ oxidoreductase | NADP + (R)-3-Hydroxyoctanoyl-[acyl-carrier protein] <-> NADPH + H+ + 3-oxooctanoyl-acp | cytosol | 1.1.1.100, 2.3.1.85, 2.3.1.86 | UWN96936.1 | -
FabH | Acetyl-CoA + Malonyl-acyl-carrierprotein- -> Acetoacetyl-ACP + CoA + CO2 | cytosol | 2.3.1.180 | UWN96932.1 | -
Decanoyl-[acyl-carrier protein]:malonyl-[acyl-carrier-protein] C-acyltransferase (decarboxylating) | Decanoyl-ACP + Malonyl-acyl-carrierprotein- -> 3-oxododecanoyl-acp + CO2 + ACP | cytosol | 2.3.1.179, 2.3.1.180, 2.3.1.41 | UWN96937.1 | -
dodecanoyl-[acyl-carrier-protein]:malonyl-[acyl-carrier-protein] C-acyltransferase (decarboxylating) | Dodecanoyl-ACP + Malonyl-acyl-carrierprotein- -> 3-oxotetradecanoyl-acp + CO2 + ACP | cytosol | 2.3.1.179, 2.3.1.180, 2.3.1.41 | UWN96937.1 | -
Tetradecanoyl-[acyl-carrier protein]:malonyl-[acyl-carrier-protein] C-acyltransferase (decarboxylating) | Myristoyl-ACP + Malonyl-acyl-carrierprotein- -> CO2 + 3-oxohexadecanoyl-acp + ACP | cytosol | 2.3.1.179, 2.3.1.180, 2.3.1.41 | UWN96937.1 | -
Octanoyl-[acyl-carrier protein]:malonyl-[acyl-carrier-protein] C-acyltransferase (decarboxylating) | Octanoyl-ACP + Malonyl-acyl-carrierprotein- -> CO2 + 3-oxodecanoyl-acp + ACP | cytosol | 2.3.1.179, 2.3.1.180, 2.3.1.41 | UWN96937.1 | -

Genes: UWN96939.1, UWN96937.1, UWN96932.1, UWN96936.1, UWN96935.1, UWN94438.1, UWN96933.1, UWN96481.1, UWN96476.1, UWN96995.1, UWN95043.1, UWN97130.1, UWN96941.1, UWN94540.1

Subsystem: Fatty acid biosynthesis